One subsystem of Lactobacillus plantarum strain DmCS_001 (Tjmoutinho/Lactobacillus), a genome-scale metabolic model of Lactiplantibacillus plantarum: 7 reactions and 8 genes.
The model file names no subsystems; reactions are grouped by the subsystem or pathway that their identifiers have in BiGG, VMH, KEGG or MetaCyc, so a group may be only a fragment of its pathway.

reaction | equation | compartment | EC | gene rule | PMID
dTTP:alpha-D-glucose-1-phosphate thymidylyltransferase | Glucose-1-phosphate + TTP <=> PPi + dTDPglucose | cytosol | 2.7.7.24 | 1590_._143_._peg_._1770 | -
dTDPglucose 4,6-hydro-lyase | dTDPglucose => H2O + dTDP-4-oxo-6-deoxy-D-glucose | cytosol | 4.2.1.46 | 1590_._143_._peg_._1772 | -
dTDP-4-dehydro-6-deoxy-D-glucose 3,5-epimerase | dTDP-4-oxo-6-deoxy-D-glucose <=> dTDP-4-oxo-L-rhamnose | cytosol | 5.1.3.13 | 1590_._143_._peg_._1771 | -
dTDP-6-deoxy-L-mannose:NADP+ 4-oxidoreductase | NADP + dTDP-rhamnose <=> NADPH + H+ + dTDP-4-oxo-L-rhamnose | cytosol | 1.1.1.133 | 1590_._143_._peg_._1773 or 1590_._143_._peg_._1773 | -
1D-myo-Inositol 3-phosphate phosphohydrolase | H2O + Inositol 3-phosphate => Phosphate + L-Inositol | cytosol | 3.1.3.25 | 1590_._143_._peg_._1113 | -
ATP:streptomycin 6-phosphotransferase | ATP + Streptomycin <=> ADP + Streptomycin 6-phosphate | cytosol | 2.7.1.72 | 1590_._143_._peg_._442 or 1590_._143_._peg_._91 | -
ATP:D-glucose 6-phosphotransferase | ATP + D-Glucose <=> ADP + H+ + D-glucose-6-phosphate | cytosol | 2.7.1.1, 2.7.1.2 | 1590_._143_._peg_._2964 | -

Genes: 1590_._143_._peg_._1771, 1590_._143_._peg_._1772, 1590_._143_._peg_._1770, 1590_._143_._peg_._1113, 1590_._143_._peg_._442, 1590_._143_._peg_._91, 1590_._143_._peg_._2964, 1590_._143_._peg_._1773

Subsystem: Streptomycin biosynthesis